Methylglyoxal Metabolism in Bifidobacterium adolescentis ATCC 15703
Subsystem of EMBL GEMs Bifidobacterium adolescentis ATCC 15703, a genome-scale metabolic model of Bifidobacterium adolescentis ATCC 15703. It holds 4 reactions and 6 genes.
The model file names no subsystems; reactions are grouped by the subsystem or pathway that their identifiers have in BiGG, VMH, KEGG or MetaCyc, so a group may be only a fragment of its pathway.

reaction | equation | compartment | EC | gene rule | PMID
Lacaldehyde reductase (R-propane-1,2-diol forming) | H+ + D-Lactaldehyde + Nicotinamide adenine dinucleotide - reduced <=> (R)-Propane-1,2-diol + Nicotinamide adenine dinucleotide | cytosol | 1.1.1.77 | fucO | -
Methylglyoxal synthase | Dihydroxyacetone phosphate => Methylglyoxal + Phosphate | cytosol | 4.2.3.3 | BAD_RS01950 (can also be spontaneous) | -
Aldose reductase (methylglyoxal) | H+ + Methylglyoxal + Nicotinamide adenine dinucleotide phosphate - reduced => Acetol + Nicotinamide adenine dinucleotide phosphate | cytosol | 1.1.1.- | BAD_RS00505 or BAD_RS04675 or BAD_RS07375 or WP_080505113.1 | -
L-Lactaldehyde:NADP+ 1-oxidoreductase | H+ + Methylglyoxal + Nicotinamide adenine dinucleotide phosphate - reduced => L-Lactaldehyde + Nicotinamide adenine dinucleotide phosphate | cytosol | 1.2.1.49 | - | -

Genes: BAD_RS00505, BAD_RS04675, BAD_RS07375, WP_080505113.1, fucO, BAD_RS01950